One subsystem of Lactobacillus paracasei NRIC 1917 (Tjmoutinho/Lactobacillus), a genome-scale metabolic model of Lacticaseibacillus paracasei NRIC 1917: 15 reactions and 15 genes.
The model file names no subsystems; reactions are grouped by the subsystem or pathway that their identifiers have in BiGG, VMH, KEGG or MetaCyc, so a group may be only a fragment of its pathway.

1. 5-Amino-2-oxopentanoate:2-oxoglutarate aminotransferase, EC 2.6.1.9
   2-Oxoglutarate + L-histidinol-phosphate <=> L-Glutamate + imidazole acetol-phosphate  (cytosol)
   Genes: 1435039_._3_._peg_._1328 or 1435039_._3_._peg_._1338

2. N-Formyl-L-glutamate amidohydrolase, EC 3.5.1.68
   H2O + N-Formyl-L-glutamate <=> L-Glutamate + Formate  (cytosol)
   Genes: 1435039_._3_._peg_._3

3. N-Formimino-L-glutamate formiminohydrolase, EC 3.5.3.8
   L-Glutamate + Formamide => H2O + N-Formimino-L-glutamate  (cytosol)
   Genes: 1435039_._3_._peg_._2204

4. 5-Formiminotetrahydrofolate:L-glutamate N-formiminotransferase, EC 2.1.2.5
   L-Glutamate + 5-Formiminotetrahydrofolate <=> Tetrahydrofolate + N-Formimino-L-glutamate  (cytosol)
   Genes: 1435039_._3_._peg_._2329

5. N-Formyl-L-aspartate amidohydrolase, EC 3.5.1.15, 3.5.1.8
   H2O + N-Formyl-L-aspartate <=> L-Aspartate + Formate  (cytosol)
   Genes: 1435039_._3_._peg_._217

6. 1-(5-phospho-D-ribosyl)-ATP:diphosphate phospho-alpha-D-ribosyl-transferase, EC 2.4.2.17
   ATP + PRPP => PPi + H+ + Phosphoribosyl-ATP  (cytosol)
   Genes: 1435039_._3_._peg_._1337

7. Phosphoribosyl-ATP pyrophosphohydrolase, EC 3.6.1.31
   H2O + Phosphoribosyl-ATP => PPi + 2 H+ + Phosphoribosyl-AMP  (cytosol)
   Genes: 1435039_._3_._peg_._1329 and 1435039_._3_._peg_._1330

8. 1-(5-phospho-D-ribosyl)-AMP 1,6-hydrolase, EC 3.5.4.19
   H2O + Phosphoribosyl-AMP <=> phosphoribosylformiminoaicar-phosphate  (cytosol)
   Genes: 1435039_._3_._peg_._1329 and 1435039_._3_._peg_._1330

9. N-(5'-Phospho-D-ribosylformimino)-5-amino-1- (5''-phospho-D-ribosyl)-4-imidazolecarboxamide ketol-isomerase, EC 5.3.1.16
   H+ + phosphoribosylformiminoaicar-phosphate <=> phosphoribulosylformimino-AICAR-phosphate  (cytosol)
   Genes: 1435039_._3_._peg_._1332

10. Imidazole-glycerol-3-phosphate synthase, EC 2.4.2.-, 4.1.3.-, 4.3.2.10
   L-Glutamine + phosphoribulosylformimino-AICAR-phosphate => L-Glutamate + 2 H+ + D-erythro-imidazol-glycerol-phosphate + AICAR  (cytosol)
   Genes: 1435039_._3_._peg_._1331

11. D-erythro-1-(Imidazol-4-yl)glycerol 3-phosphate hydro-lyase, EC 4.2.1.19
   D-erythro-imidazol-glycerol-phosphate => H2O + imidazole acetol-phosphate  (cytosol)
   Genes: 1435039_._3_._peg_._1334

12. L-Histidinol-phosphate phosphohydrolase, EC 3.1.3.15
   H2O + L-histidinol-phosphate => Phosphate + L-Histidinol  (cytosol)
   Genes: 1435039_._3_._peg_._1489

13. L-Histidinol:NAD+ oxidoreductase, EC 1.1.1.23
   NAD + L-Histidinol <=> NADH + H+ + L-Histidinal  (cytosol)
   Genes: 1435039_._3_._peg_._1335 or 1435039_._3_._peg_._1335

14. L-Histidinal:NAD+ oxidoreductase, EC 1.1.1.23
   H2O + NAD + L-Histidinal => NADH + 2 H+ + L-Histidine  (cytosol)
   Genes: 1435039_._3_._peg_._1335 or 1435039_._3_._peg_._1335

15. beta-Alanyl-N(pai)-methyl-L-histidine hydrolase, EC 3.4.13.20, 3.4.13.5
   H2O + Anserine <=> beta-Alanine + 1-Methylhistidine  (cytosol)
   Genes: 1435039_._3_._peg_._2471

Genes: 1435039_._3_._peg_._1328, 1435039_._3_._peg_._1338, 1435039_._3_._peg_._1337, 1435039_._3_._peg_._1489, 1435039_._3_._peg_._1335, 1435039_._3_._peg_._3, 1435039_._3_._peg_._1329, 1435039_._3_._peg_._1330, 1435039_._3_._peg_._2471, 1435039_._3_._peg_._1332, 1435039_._3_._peg_._217, 1435039_._3_._peg_._1331, 1435039_._3_._peg_._2204, 1435039_._3_._peg_._1334, 1435039_._3_._peg_._2329

Subsystem: Histidine metabolism